Sulfur metabolism in Saccharomyces cerevisiae S288C
Subsystem of The Consensus Genome-Scale Metabolic Model of Yeast (hongzhonglu/digital_cell_course), a genome-scale metabolic model of Saccharomyces cerevisiae S288C. It holds 14 reactions and 13 genes.

1. thiosulfate:cyanide sulfurtranserase (r_4326), EC 2.8.1.1, 2.8.1.-
   hydrogen cyanide + thiosulfate <=> 2 H+ + sulphite + thiocyanate  (mitochondrion)
   Genes: TUM1 or RDL1 or RDL2
   KEGG R01931; MetaNetX MNXR138187
   Note: added after new annotation (PR #142) | MetaNetX ID curated (PR #220) | model.S(606,3687) curated (PR #222)

2. hypotaurine:NAD+ oxidoreductase (r_4354), EC 1.8.1.3
   H2O + NAD + hypotaurine => H+ + NADH + taurine  (cytoplasm)
   KEGG R01681; MetaNetX MNXR107116
   Note: added after the Biolog update (PR #149); rhea:17385;cysteamine S-phosphate_P Source

3. FMNH2-dependent alkanesulfonate monooxygenase (r_4432), EC 1.14.14.5
   FMNH2 + oxygen + 2-hydroxyethane-1-sulfonate => FMN + glycolaldehyde + 2 H+ + H2O + sulphite  (cytoplasm)
   MetaNetX MNXR99485
   Note: added after the Biolog update (PR #149); rhea:29715;2-hydroxyethane-1-sulfonate_S Source | model.S(601,3793) curated (PR #222)

4. sulfite reductase (NADPH2) (r_1027), EC 1.8.1.2
   4 H+ + 3 NADPH + sulphite => 3 H2O + hydrogen sulfide + 3 NADP(+)  (cytoplasm)
   Genes: MET10 and MET5
   KEGG R00858; MetaNetX MNXR104650
   Note: model.S(601,786) curated (PR #222)

5. Hydrogen sulfide oxidation (r_4481)
   hydrogen sulfide + 2 oxygen => H+ + sulphate  (cytoplasm)
   Note: added after the Biolog update (PR #149); general sulfur metabolism_S Source

6. sulfate adenylyltransferase (r_1025), EC 2.7.7.4
   ATP + H+ + sulphate => 5'-adenylyl sulfate + diphosphate  (cytoplasm)
   Genes: MET3
   Evidence: PMID 197388
   KEGG R00529; MetaNetX MNXR104240

7. adenylyl-sulfate kinase (r_0154), EC 2.7.1.25
   5'-adenylyl sulfate + ATP => 3'-phospho-5'-adenylyl sulfate + ADP + H+  (cytoplasm)
   Genes: MET14
   Evidence: PMID 1654509
   KEGG R00509; MetaNetX MNXR95159

8. phosphoadenylyl-sulfate reductase (thioredoxin) (r_0883), EC 1.8.4.8
   3'-phospho-5'-adenylyl sulfate + TRX1 => adenosine 3',5'-bismonophosphate + H+ + sulphite + TRX1 disulphide  (cytoplasm)
   Genes: (TRX2 and MET16) or (TRX1 and MET16)
   Evidence: PMID 2203779
   MetaNetX MNXR137297
   Note: model.S(601,680) curated (PR #222)

9. 3',5'-bisphosphate nucleotidase (r_0032), EC 3.1.3.7
   adenosine 3',5'-bismonophosphate + H2O => AMP + phosphate  (cytoplasm)
   Genes: MET22
   Evidence: PMID 7809627
   KEGG R00188; MetaNetX MNXR96321

10. 3-mercaptopyruvate sulfurtransferase (r_4703), EC 2.8.1.2
   TRX1 + 3-mercaptopyruvate <=> hydrogen sulfide + pyruvate + TRX1 disulphide  (cytoplasm)
   Genes: TUM1
   KEGG R03105
   Note: Sulfur volatiles curation (PR #296)

11. sulfate adenylyltransferase (ADP) (r_1026), EC 2.7.7.5, 2.7.7.53
   ADP + H+ + sulphate => 5'-adenylyl sulfate + phosphate  (cytoplasm)
   Genes: APA1
   Evidence: PMID 2556364
   KEGG R00530; MetaNetX MNXR104444

12. trithionate thiosulfohydrolase (r_4707), EC 3.12.1.1
   H2O + trithionate <=> sulphate + thiosulfate  (cytoplasm)
   KEGG R01930
   Note: Sulfur volatiles curation (PR #296)

13. L-cysteine hydrogen-sulfide-lyase (deaminating; pyruvate-forming) (r_4701), EC 4.4.1.28
   H2O + L-cysteine <=> ammonium + pyruvate + hydrogen sulfide  (mitochondrion)
   Genes: IRC7
   KEGG R00782
   Note: Sulfur volatiles curation (PR #296)

14. L-cysteine:2-oxoglutarate aminotransferase (r_4702), EC 2.6.1.1
   2-oxoglutarate + L-cysteine <=> L-glutamate + 3-mercaptopyruvate  (cytoplasm)
   KEGG R00896
   Note: Sulfur volatiles curation (PR #296)

Genes: MET22, MET14, TRX2, MET16, TRX1, MET3, APA1, MET10, MET5, TUM1, RDL1, RDL2, IRC7